334413.6 (emmamglass/PATHGENN): Galactose metabolism
Organism: Finegoldia magna ATCC 29328
5 reactions and 4 genes.
The model file names no subsystems; reactions are grouped by the subsystem or pathway that their identifiers have in BiGG, VMH, KEGG or MetaCyc, so a group may be only a fragment of its pathway.
Gene identifiers with a prefix, such as fma:FMG_1002, appear to be sequence matches in KEGG and can belong to other species.

1. CTP:D-Tagatose 6-phosphate 1-phosphotransferase (rxn32803_c), EC 2.7.1.11
   D-Tagatose 6-phosphate + CTP ⇌ D-Tagatose 1,6-biphosphate + H+ + CDP  (cytosol)
   Genes: fma:FMG_1002

2. ITP:D-Tagatose 6-phosphate 1-phosphotransferase (rxn32571_c), EC 2.7.1.11
   ITP + D-Tagatose 6-phosphate ⇌ IDP + H+ + D-Tagatose 1,6-biphosphate  (cytosol)
   Genes: fma:FMG_1002

3. UTP:D-Tagatose 6-phosphate 1-phosphotransferase (rxn32492_c), EC 2.7.1.11
   UTP + D-Tagatose 6-phosphate ⇌ UDP + H+ + D-Tagatose 1,6-biphosphate  (cytosol)
   Genes: fma:FMG_1002

4. ATP:D-tagatose-6-phosphate 1-phosphotransferase (rxn33087_c), EC 2.7.1.11, 2.7.1.144, 2.7.1.56
   ATP + D-Tagatose 6-phosphate ⇌ ADP + H+ + D-Tagatose 1,6-biphosphate  (cytosol)
   Genes: fma:FMG_1002 or fma:FMG_0308 or fma:FMG_0486

5. Lactose galactohydrolase (rxn35560_c), EC 3.2.1.108
   beta-Lactose + H2O ⇌ beta D-Galactose + ALPHA-D-GLUCOSE  (cytosol)
   Genes: sgw:D7D53_05520

Genes: fma:FMG_1002, fma:FMG_0308, fma:FMG_0486, sgw:D7D53_05520